Ubiquinone and other terpenoid-quinone biosynthesis in Lactiplantibacillus plantarum
Subsystem of Lactobacillus plantarum strain P73 (Tjmoutinho/Lactobacillus), a genome-scale metabolic model of Lactiplantibacillus plantarum. It holds 7 reactions and 8 genes.
The model file names no subsystems; reactions are grouped by the subsystem or pathway that their identifiers have in BiGG, VMH, KEGG or MetaCyc, so a group may be only a fragment of its pathway.

1. L-Tyrosine:2-oxoglutarate aminotransferase, EC 2.6.1.1, 2.6.1.5, 2.6.1.57
   2-Oxoglutarate + L-Tyrosine <=> L-Glutamate + p-hydroxyphenylpyruvate  (cytosol)
   Genes: (1590_._334_._peg_._1487 or 1590_._334_._peg_._2054 or 1590_._334_._peg_._2055 or 1590_._334_._peg_._2771 or 1590_._334_._peg_._2773 or 1590_._334_._peg_._3208 or 1590_._334_._peg_._730) or 1590_._334_._peg_._1959

2. rxn03397_c, EC 2.1.1.201
   S-Adenosyl-L-methionine + 2-Octaprenyl-6-methoxy-1,4-benzoquinone => S-Adenosyl-homocysteine + H+ + 2-Octaprenyl-3-methyl-6-methoxy-1,4-benzoquinone  (cytosol)

3. 2-Octaprenyl-3-methyl-6-methoxy-1,4-benzoquinone ,NADPH2:oxygen oxidoreductase, EC 1.14.13.-
   NADPH + O2 + H+ + 2-Octaprenyl-3-methyl-6-methoxy-1,4-benzoquinone => H2O + NADP + 2-Octaprenyl-3-methyl-5-hydroxy-6-methoxy-1,4-benzoquinone  (cytosol)

4. 3-demethylubiquinone-9 3-o-methyltransferase, EC 2.1.1.64
   S-Adenosyl-L-methionine + 2-Octaprenyl-3-methyl-5-hydroxy-6-methoxy-1,4-benzoquinone => S-Adenosyl-homocysteine + H+ + Ubiquinone-8  (cytosol)

5. all-trans-octaprenyl-diphosphate:4-hydroxybenzoate 3-octaprenyltransferase, EC 2.5.1.-, 2.5.1.39
   4-Hydroxybenzoate + Farnesylfarnesylgeraniol => PPi + H+ + 3-Octaprenyl-4-hydroxybenzoate  (cytosol)

6. 3-octaprenyl-4-hydroxybenzoate carboxy-lyase, EC 4.1.1.-
   H+ + 3-Octaprenyl-4-hydroxybenzoate => CO2 + 2-Octaprenylphenol  (cytosol)

7. S-adenosyl-L-methionine:3-(all-trans-octaprenyl)benzene-1,2-diol 2-O-methyltransferase, EC 2.1.1.222
   S-Adenosyl-L-methionine + 2-Octaprenyl-6-hydroxyphenol => S-Adenosyl-homocysteine + H+ + 2-Octaprenyl-6-methoxyphenol  (cytosol)